Purine metabolism in Faucicola osloensis
Subsystem of 34062.31 (emmamglass/PATHGENN), a genome-scale metabolic model of Faucicola osloensis. It holds 65 reactions and 79 genes.
The model file names no subsystems; reactions are grouped by the subsystem or pathway that their identifiers have in BiGG, VMH, KEGG or MetaCyc, so a group may be only a fragment of its pathway.
The model names genes by KEGG entries, such as mos:AXE82_08660. These are probably homologs, not this organism's own genes.

reaction | equation | compartment | EC | gene rule | PMID
rxn37546_c: Phosphoribosylaminoimidazole-Succinocarboxamide Synthetase | L-Aspartate + 5'-Phosphoribosyl-4-carboxy-5-aminoimidazole + ATP -> ADP + SAICAR + Phosphate + 2 H+ | cytosol | 6.3.2.6 | mos:AXE82_08660 | -
rxn35698_c: 6-N-(1,2-Dicarboxyethyl)Amp Amp-Lyase | SAICAR <-> Fumarate + AICAR | cytosol | 4.3.2.2 | bhm:D558_2621 or mos:AXE82_02360 | -
rxn27708_c: 6-N-(1,2-dicarboxyethyl)AMP AMP-lyase | Adenylosuccinate <-> AMP + Fumarate | cytosol | 4.3.2.2 | bhm:D558_2621 or mos:AXE82_02360 | -
rxn27692_c: 10-Formyltetrahydrofolate:5'-phosphoribosyl-5-amino-4- | 10-Formyltetrahydrofolate + AICAR <-> FAICAR + Tetrahydrofolate | cytosol | 2.1.2.3 | mos:AXE82_00385 | -
rxn32750_c: Phosphoribosylglycinamide Formyltransferase | 10-Formyltetrahydrofolate + GAR <-> H+ + Tetrahydrofolate + N-Formyl-GAR | cytosol | 2.1.2.2 | mos:AXE82_04095 | -
rxn32174_c: Phosphoribosylformylglycinamidine Synthase | L-Glutamine + N-Formyl-GAR + H2O + ATP -> L-Glutamate + 5'-Phosphoribosylformylglycinamidine + ADP + Phosphate + H+ | cytosol | 6.3.5.3 | mos:AXE82_06555 or hco:LOKO_01542 | -
rxn32851_c: Phosphoribosylformylglycinamidine Cyclo-Ligase | ATP + 5'-Phosphoribosylformylglycinamidine <-> AIR + ADP + Phosphate + H+ | cytosol | 6.3.3.1 | mos:AXE82_04090 | -
rxn05114_c: 5-Amino-1-(5-Phospho-D-Ribosyl)Imidazole:Carbon-Dioxide Ligase (Adp-Forming) | ATP + H2CO3 + AIR -> 5-phosphoribosyl-5-carboxyaminoimidazole + ADP + Phosphate + 2 H+ | cytosol | 6.3.4.18 | mos:AXE82_05060 | -
rxn30710_c: IMP 1,2-hydrolase (decyclizing) | FAICAR -> IMP + H2O | cytosol | 2.1.2.3, 3.5.4.10 | mos:AXE82_00385 | -
rxn30907_c: 5'-AMP nucleotidase | H2O + IMP <-> Phosphate + Inosine | cytosol | 3.1.3.5, 3.1.3.99 | mos:AXE82_06475 or mdv:C5Q96_06450 | -
rxn27944_c: IMP dehydrogenase | H2O + NAD + IMP <-> NADH + H+ + XMP | cytosol | 1.1.1.205 | mos:AXE82_00840 | -
rxn33762_c: Xanthosine 5'-Phosphate Phosphohydrolase | XMP + H2O -> Phosphate + Xanthosine | cytosol | 3.1.3.5 | mos:AXE82_06475 or mdv:C5Q96_06450 | -
rxn27919_c: Gmp Synthetase | ATP + NH3 + XMP -> PPi + AMP + 3 H+ + GMP | cytosol | 6.3.4.1, 6.3.5.2 | mos:AXE82_07125 | -
rxn30908_c: 5'-AMP nucleotidase | H2O + GMP <-> Phosphate + Guanosine | cytosol | 3.1.3.5 | mos:AXE82_06475 or mdv:C5Q96_06450 | -
rxn32176_c: Guanylate Kinase | ATP + H+ + GMP <-> ADP + GDP | cytosol | 2.7.4.8 | mos:AXE82_10715 or aac:Aaci_0066 | -
rxn38134_c: GMP synthase | H2O + ATP + L-Glutamine + XMP -> PPi + AMP + L-Glutamate + 3 H+ + GMP | cytosol | 6.3.5.2 | mos:AXE82_07125 | -
rxn27686_c: ADENYLOSUCCINATE-SYNTHASE-RXN | GTP + L-Aspartate + IMP -> Phosphate + GDP + 2 H+ + Adenylosuccinate | cytosol | 6.3.4.4 | mos:AXE82_00800 | -
rxn33490_c: Sulfate Adenylyltransferase | APS + PPi -> Sulfate + ATP | cytosol | 2.7.7.4 | nio:NITINOP_1277 or alus:STSP2_01044 or cpas:Clopa_4340 or mtea:DK419_27425 or maqu:Maq22A_c18930 or mos:AXE82_01665 or vsh:BSZ05_08110 | -
rxn27688_c: Adenylylsulfate Kinase | ATP + APS <-> ADP + 3-phosphoadenylylsulfate + H+ | cytosol | 2.7.1.25 | nio:NITINOP_1277 or alus:STSP2_01044 or cpas:Clopa_4340 | -
rxn33193_c: Gtp Diphosphokinase | ATP + GTP <-> AMP + 2 H+ + Guanosine 5'-triphosphate,3'-diphosphate | cytosol | 2.7.6.5 | mos:AXE82_10170 or mos:AXE82_04585 | -
rxn33412_c: Guanosine-5'-Triphosphate,3'-Diphosphate Pyrophosphatase | Guanosine 5'-triphosphate,3'-diphosphate + H2O -> Guanosine 3',5'-bis(diphosphate) + Phosphate + H+ | cytosol | 3.6.1.11, 3.6.1.40 | tav:G4V39_10830 or tid:Thein_0147 or mos:AXE82_05140 or dsf:UWK_01588 | -
rxn33062_c: Guanosine-3',5'-bis(diphosphate) 3'-pyrophosphohydrolase | H2O + Guanosine 3',5'-bis(diphosphate) -> GDP + PPi | cytosol | 3.1.7.2 | mos:AXE82_10170 | -
rxn38233_c: 3.6.4.9-RXN | H2O + ATP -> ADP + Phosphate + H+ | cytosol | 3.6.1.15, 3.6.1.3, 3.6.1.5 | cki:Calkr_2296 or cpas:Clopa_3989 or rub:GBA63_18945 or mos:AXE82_11405 or mos:AXE82_08880 or gps:C427_1952 or mos:AXE82_00410 or mmet:MCMEM_1083 or nwr:E3U44_12035 | -
rxn32386_c: Diphosphate 5-Phospho-Alpha-D-Ribosyltransferase | PRPP + Guanine -> GMP + PPi + H+ | cytosol | 2.4.2.22, 2.4.2.7, 2.4.2.8 | syf:Synpcc7942_2454 or mos:AXE82_01260 or mos:AXE82_01600 | -
rxn03039_c: 1-(5'-Phosphoribosyl)-5-Amino-4-Imidazolecarboxamide:Pyrophosphate Phosphoribosyltransferase | 5-Amino-4-imidazolecarboxyamide + PRPP -> AICAR + PPi + H+ | cytosol | 2.4.2.7 | syf:Synpcc7942_2454 or mos:AXE82_01260 | -
rxn35429_c: Adenylate Cyclase, Nucleus | ATP -> cAMP + PPi + H+ | cytosol | 4.6.1.1 | thn:NK55_02125 or bof:FQV39_14950 or pser:ABRG53_0221 or lbo:LBWT_16550 or aba:Acid345_2395 or dsf:UWK_00157 or rhz:RHPLAN_22740 or mos:AXE82_02620 or lfs:HFV01_24045 or arp:NIES39_E02730 or mtun:MTUNDRAET4_0115 or oac:Oscil6304_5106 or metu:GNH96_04860 or rhl:LPU83_pLPU83d0820 | -
rxn35432_c: Adenosine 3',5'-Phosphate 5'-Nucleotidohydrolase, Nucleus | H2O + cAMP -> AMP + H+ | cytosol | 3.1.4.17, 3.1.4.53 | ccoh:SAMEA4530647_0482 or mos:AXE82_06970 | -
rxn35443_c: Guanylate Cyclase, Nucleus | GTP -> cGMP + PPi + H+ | cytosol | 4.6.1.1, 4.6.1.2 | thn:NK55_02125 or bof:FQV39_14950 or pser:ABRG53_0221 or lbo:LBWT_16550 or aba:Acid345_2395 or dsf:UWK_00157 or rhz:RHPLAN_22740 or mos:AXE82_02620 or lfs:HFV01_24045 or arp:NIES39_E02730 or mtun:MTUNDRAET4_0115 or oac:Oscil6304_5106 or metu:GNH96_04860 or rhl:LPU83_pLPU83d0820 | -
rxn32473_c: Atp:Damp Phosphotransferase | dAMP + ATP + H+ <-> dADP + ADP | cytosol | 2.7.4.11, 2.7.4.3 | mos:AXE82_02165 | -
rxn31847_c: Dadp Phosphotransferase | ATP + dADP <-> dATP + ADP | cytosol | 2.7.4.6 | mos:AXE82_09330 | -
rxn30428_c: 2'-Deoxyadenosine 5'-diphosphate:oxidized-thioredoxin | ADP + trdrd <-> H2O + dADP + trdox | cytosol | 1.17.4.1 | mos:AXE82_02605 or mos:AXE82_02460 | -
rxn30429_c: 2'-Deoxyguanosine 5'-diphosphate:oxidized-thioredoxin | GDP + trdrd <-> H2O + dGDP + trdox | cytosol | 1.17.4.1 | mos:AXE82_02605 or mos:AXE82_02460 | -
rxn33383_c: Dgdp Phosphotransferase | dGDP + ATP <-> ADP + dGTP | cytosol | 2.7.4.6 | mos:AXE82_09330 | -
rxn01352_c: dGTP triphosphohydrolase | dGTP + H2O <-> Deoxyguanosine + H+ + Triphosphate | cytosol | 3.1.5.1 | mmw:Mmwyl1_1403 or mos:AXE82_02210 | -
rxn32974_c: 2'-Deoxyguanosine 5'-triphosphate diphosphohydrolase | H2O + dGTP -> PPi + 2 H+ + dGMP | cytosol | 3.6.1.-, 3.6.1.19 | mos:AXE82_06260 or pbq:C3V37_07720 or gct:GC56T3_0826 | -
rxn32378_c: 2'-Deoxyguanosine 5'-monophosphate phosphohydrolase | dGMP + H2O -> Phosphate + Deoxyguanosine | cytosol | 3.1.3.5 | mos:AXE82_06475 or mdv:C5Q96_06450 | -
rxn32939_c: Dgmp Phosphotransferase | ATP + H+ + dGMP <-> ADP + dGDP | cytosol | 2.7.4.12, 2.7.4.8 | mos:AXE82_10715 or aac:Aaci_0066 | -
rxn27685_c: Adenylokinase | ATP + AMP + H+ <-> 2 ADP | cytosol | 2.7.4.3 | mos:AXE82_02165 | -
rxn05115_c: 5-carboxyamino-1-(5-phospho-D-ribosyl)imidazole carboxymutase | 5'-Phosphoribosyl-4-carboxy-5-aminoimidazole -> 5-phosphoribosyl-5-carboxyaminoimidazole + H+ | cytosol | 5.4.99.18 | mos:AXE82_08750 | -
rxn31973_c: 5'-Nucleotidase | H2O + AMP -> Phosphate + Adenosine | cytosol | 3.1.3.5 | mos:AXE82_06475 or mdv:C5Q96_06450 | -
rxn30188_c: Purine Nucleoside Phosphorylase | Phosphate + Adenosine <-> Adenine + Ribose 1-phosphate | cytosol | 2.4.2.1 | mos:AXE82_00870 | -
rxn38024_c: ADENPRIBOSYLTRAN-RXN | PRPP + Adenine -> PPi + AMP + H+ | cytosol | 2.4.2.7, 2.4.2.8 | syf:Synpcc7942_2454 or mos:AXE82_01260 or mos:AXE82_01600 | -
rxn00926_c: Adenine aminohydrolase | H2O + H+ + Adenine <-> NH3 + HYXN | cytosol | 3.5.4.2 | nei:BG910_05515 | -
rxn01358_c: Inosine:Phosphate Alpha-D-Ribosyltransferase | HYXN + Ribose 1-phosphate -> Inosine + Phosphate | cytosol | 2.4.2.1, 2.4.2.15 | mos:AXE82_00870 | -
rxn32917_c: Hypoxanthine:Nad+ Oxidoreductase | H2O + NAD + HYXN <-> NADH + H+ + XAN | cytosol | 1.17.1.4 | mos:AXE82_06610 or bsu:BSU32510 or mos:AXE82_06615 or mos:AXE82_06620 | -
rxn33382_c: Xanthosine:Orthophosphate Ribosyltransferase | XAN + Ribose 1-phosphate -> Xanthosine + Phosphate | cytosol | 2.4.2.-, 2.4.2.1 | mos:AXE82_00870 | -
rxn31779_c: Xanthine Dehydrogenase | H2O + NAD + XAN <-> Urate + NADH + H+ | cytosol | 1.1.1.204, 1.17.1.4 | mos:AXE82_06610 or bsu:BSU32510 or mos:AXE82_06615 or mos:AXE82_06620 | -
rxn16356_c: Urate,Nadh:Oxygen Oxidoreductase (5-Hydroxyisourate Forming) | NADH + O2 + H+ + Urate -> 5-Hydroxyisourate + H2O + NAD | cytosol | 1.14.13.113 | kgy:EHF36_08190 | -
rxn33365_c: Xmp:Pyrophosphate Phosphoribosyltransferase | PRPP + XAN -> PPi + H+ + XMP | cytosol | 2.4.2.22, 2.4.2.8 | mos:AXE82_01600 | -
rxn32969_c: Hypoxanthine Phosphoribosyltransferase | PRPP + HYXN -> PPi + H+ + IMP | cytosol | 2.4.2.8 | mos:AXE82_01600 | -
rxn30189_c: Purine Nucleoside Phosphorylase | Guanine + Ribose 1-phosphate -> Guanosine + Phosphate | cytosol | 2.4.2.1, 2.4.2.15 | mos:AXE82_00870 | -
rxn33474_c: 2'-Deoxyadenosine 5'-monophosphate phosphohydrolase | H2O + dAMP -> Deoxyadenosine + Phosphate | cytosol | 3.1.3.5 | mos:AXE82_06475 or mdv:C5Q96_06450 | -
rxn01962_c: XTP pyrophosphohydrolase | XTP + H2O -> PPi + 2 H+ + XMP | cytosol | 3.6.1.-, 3.6.1.19, 3.6.1.66 | mos:AXE82_06260 or pbq:C3V37_07720 or gct:GC56T3_0826 | -
rxn33568_c: GTP diphosphohydrolase (diphosphate-forming) | H2O + GTP -> PPi + 2 H+ + GMP | cytosol | 3.6.1.19, 3.6.1.8 | mos:AXE82_06260 or pbq:C3V37_07720 or gct:GC56T3_0826 | -
rxn33573_c: ATP:IDP phosphotransferase | IDP + ATP <-> ADP + ITP | cytosol | 2.7.4.6 | mos:AXE82_09330 | -
rxn32148_c: Inosine 5'-triphosphate pyrophosphohydrolase | ITP + H2O -> PPi + 2 H+ + IMP | cytosol | 3.6.1.-, 3.6.1.19, 3.6.1.8 | mos:AXE82_06260 or pbq:C3V37_07720 or gct:GC56T3_0826 | -
rxn14393_c: ATP:ADP phosphatransferase | -> | several | - | mos:AXE82_09330 | - Closed in the default model.
rxn33024_c: Gdp Phosphotransferase | ATP + GDP <-> ADP + GTP | cytosol | 2.7.4.6 | mos:AXE82_09330 | -
rxn02517_c: Atp:Didp Phosphotransferase | dIDP + ATP <-> dITP + ADP | cytosol | 2.7.4.6 | mos:AXE82_09330 | -
rxn02518_c: 2'-Deoxyinosine-5'-triphosphate pyrophosphohydrolase | dITP + H2O -> dIMP + PPi + 2 H+ | cytosol | 3.6.1.-, 3.6.1.19 | mos:AXE82_06260 or pbq:C3V37_07720 or gct:GC56T3_0826 | -
rxn28100_c: Glutamine Ribosylpyrophosphate 5-Phosphate Amidotransferase | H2O + L-Glutamine + PRPP -> PPi + L-Glutamate + H+ + 5-Phosphoribosylamine | cytosol | 2.4.2.14 | mos:AXE82_01125 | -
rxn27916_c: Phosphoribosylglycinamide Synthetase | 5-Phosphoribosylamine + ATP + Glycine -> GAR + ADP + Phosphate + H+ | cytosol | 6.3.4.13 | mos:AXE82_00910 | -
rxn35431_c: APS:ATP adenylyltransferase | ATP + APS -> Sulfate + H+ + AppppA | cytosol | 2.7.7.53 | acto:C3V41_07755 | -
rxn35438_c: Bis(5'-Nucleosyl)-Tetraphosphatase (Symmetrical) | AppppA + H2O <-> 2 ADP | cytosol | 3.6.1.41 | bli:BL05112 or mos:AXE82_10225 | -
rxn35428_c: ADP:ATP adenylyltransferase | ATP + ADP -> Phosphate + H+ + AppppA | cytosol | 2.7.7.53 | acto:C3V41_07755 | -

Genes: mos:AXE82_08660, mos:AXE82_06555, hco:LOKO_01542, tav:G4V39_10830, tid:Thein_0147, mos:AXE82_05140, dsf:UWK_01588, nio:NITINOP_1277, alus:STSP2_01044, cpas:Clopa_4340, mtea:DK419_27425, maqu:Maq22A_c18930, mos:AXE82_01665, vsh:BSZ05_08110, mos:AXE82_10170, mos:AXE82_04585, mos:AXE82_00870, cki:Calkr_2296, cpas:Clopa_3989, rub:GBA63_18945, mos:AXE82_11405, mos:AXE82_08880, gps:C427_1952, mos:AXE82_00410, mmet:MCMEM_1083, nwr:E3U44_12035, syf:Synpcc7942_2454, mos:AXE82_01260, mos:AXE82_01600, thn:NK55_02125, bof:FQV39_14950, pser:ABRG53_0221, lbo:LBWT_16550, aba:Acid345_2395, dsf:UWK_00157, rhz:RHPLAN_22740, mos:AXE82_02620, lfs:HFV01_24045, arp:NIES39_E02730, mtun:MTUNDRAET4_0115, oac:Oscil6304_5106, metu:GNH96_04860, rhl:LPU83_pLPU83d0820, mos:AXE82_02165, mos:AXE82_08750, mos:AXE82_00910, mos:AXE82_04095, mos:AXE82_00385, mmw:Mmwyl1_1403, mos:AXE82_02210, ccoh:SAMEA4530647_0482, mos:AXE82_06970, mos:AXE82_06475, mdv:C5Q96_06450, mos:AXE82_06610, bsu:BSU32510, mos:AXE82_06615, mos:AXE82_06620, mos:AXE82_06260, pbq:C3V37_07720, gct:GC56T3_0826, mos:AXE82_09330, mos:AXE82_01125, mos:AXE82_00840, mos:AXE82_07125, mos:AXE82_04090, mos:AXE82_02605, mos:AXE82_02460, mos:AXE82_10715, aac:Aaci_0066, bli:BL05112, mos:AXE82_10225, bhm:D558_2621, mos:AXE82_02360, acto:C3V41_07755, mos:AXE82_00800, mos:AXE82_05060, nei:BG910_05515, kgy:EHF36_08190